D-Glutamine and D-glutamate metabolism in Neisseria gonorrhoeae FA 1090
Subsystem of Neisseria gonorrhoeae FA 1090 (ModelSEED/ProjectNotebooks), a genome-scale metabolic model of Neisseria gonorrhoeae FA 1090. It holds 3 reactions and 3 genes.
The model file names no subsystems; reactions are grouped by the subsystem or pathway that their identifiers have in BiGG, VMH, KEGG or MetaCyc, so a group may be only a fragment of its pathway.

1. L-Glutamate racemase, EC 5.1.1.3
   L-Glutamate <-> D-Glutamate  (cytosol)
   Genes: peg_1517

2. UDP-N-acetylmuramoyl-L-alanine:D-glutamate ligase(ADP-forming), EC 6.3.2.9
   D-Glutamate + ATP + UDP-N-acetylmuramoyl-L-alanine -> UDP-N-acetylmuramoyl-L-alanyl-D-glutamate + Phosphate + H+ + ADP  (cytosol)
   Genes: peg_1583

3. UDP-N-acetylmuramate:L-alanine ligase (ADP-forming), EC 6.3.2.8
   L-Alanine + ATP + UDP-MurNAc -> Phosphate + H+ + ADP + UDP-N-acetylmuramoyl-L-alanine  (cytosol)
   Genes: peg_1580